ec3HP (hongzhonglu/Unified_Yeast_GEMs_Database): Longevity regulating pathway - multiple species
Organism: Saccharomyces cerevisiae S288C
5 reactions and 9 genes.
The model file names no subsystems; reactions are grouped by the subsystem or pathway that their identifiers have in BiGG, VMH, KEGG or MetaCyc, so a group may be only a fragment of its pathway.

- ATP + 8.16993e-06 prot_P08678 -> 3',5'-cyclic AMP + diphosphate in the cytoplasm. adenylate cyclase (No1), encoded by CYR1 [YJL005W].
- 2 hydrogen peroxide + 3.26797e-10 prot_P06115 -> 2 H2O + oxygen in the cytoplasm. catalase (No1), encoded by CTT1 [YGR088W].
- 2 hydrogen peroxide [peroxisome] + 3.26797e-10 prot_P15202 [cytoplasm] -> 2 H2O [peroxisome] + oxygen [peroxisome]. catalase (No1), encoded by CTA1 [YDR256C].
- H2O + NAD -> pmet_r_0767 in the nucleus. NAD nucleosidase nuclear (arm), encoded by SIR2 [YDL042C] or HST4 [YDR191W] or HST1 [YOL068C] or HST3 [YOR025W] or HST2 [YPL015C].
- H2O + nicotinamide + 7.30994e-05 prot_P53184 -> ammonium + nicotinate in the cytoplasm. nicotinamidase (No1), encoded by PNC1 [YGL037C].